One subsystem of Methanobacterium_formicicum_DSM_3637 (FreilichLab/Supplementary_methanogenesis), a genome-scale metabolic model of Methanobacterium formicicum DSM 3637: 32 reactions and 24 genes.
The model file names no subsystems; reactions are grouped by the subsystem or pathway that their identifiers have in BiGG, VMH, KEGG or MetaCyc, so a group may be only a fragment of its pathway.

reaction | equation | compartment | EC | gene rule | PMID
ADPribose ribophosphohydrolase | ADPribose + H2O => AMP + ribose-5-phosphate | cytosol | 3.6.1.-, 3.6.1.13, 3.6.1.21 | MMP0339 | -
5'-Inosinate phosphoribohydrolase | HYXN + ribose-5-phosphate => IMP + H2O | cytosol | 3.2.2.12 | - | -
IMP 1,2-hydrolase (decyclizing) | IMP + H2O <=> FAICAR | cytosol | 2.1.2.3, 3.5.4.10 | MMP1310 or MMP1373 | -
IMP:L-aspartate ligase (GDP-forming) | GTP + IMP + L-Aspartate => Phosphate + 2 H+ + Adenylosuccinate + GDP | cytosol | 6.3.4.4 | MMP1432 | -
N6-(1,2-Dicarboxyethyl)AMP AMP-lyase | Adenylosuccinate <=> Fumarate + AMP | cytosol | 4.3.2.2 | MMP0971 | -
1-(5'-Phosphoribosyl)-5-amino-4-(N-succinocarboxamide)-imidazole | SAICAR <=> AICAR + Fumarate | cytosol | 4.3.2.2 | MMP0971 | -
ATP:inosine 5'-phosphotransferase | ATP + Inosine <=> ADP + IMP | cytosol | 2.7.1.73 | MMP0418 | -
IMP:NAD+ oxidoreductase | NAD + IMP + H2O <=> H+ + NADH + XMP | cytosol | 1.1.1.205 | MMP0133 | -
Xanthosine-5'-phosphate:L-glutamine amido-ligase (AMP-forming) | ATP + L-Glutamine + XMP + H2O => H+ + AMP + GMP + L-Glutamate + PPi | cytosol | 6.3.5.2 | MMP0894 and MMP1445 | -
Reaction Added from: gene association: original name:Guanosine 5-monophosphate phosphohydrolase added from:Richards2016 - Genome-scale metabolic reconstruction of Methanococcus maripaludis (iMR539) | GMP + H2O <=> Phosphate + Guanosine | cytosol | 3.1.3.5 | - | -
ATP:inosine 5'-phosphotransferase | ATP + Guanosine <=> ADP + GMP | cytosol | 2.7.1.73 | MMP0418 | -
ATP pyrophosphate-lyase (cyclizing) | ATP => cAMP + PPi | cytosol | 4.6.1.1 | MMP1120 or MMP1064 | -
ATP:nucleoside-diphosphate phosphatransferase | ATP + GDP <=> ADP + GTP | cytosol | 2.7.4.6 | MMP0283 | -
Ribonucleotide reductase: GTP | GTP + trdrd => dGTP + H2O + trdox | cytosol | 1.17.4.2 | MMP0227 | -
ATP:nucleoside-diphosphate phosphatransferase | dGDP + ATP <=> ADP + dGTP | cytosol | 2.7.4.6 | MMP0283 | -
1-(5-Phosphoribosyl)-5-amino-4-carboxyimidazole:L-aspartate ligase | ATP + L-Aspartate + 5'-Phosphoribosyl-4-carboxy-5-aminoimidazole => Phosphate + 2 H+ + ADP + SAICAR | cytosol | 6.3.2.6 | MMP0540 | -
Reaction Added from: gene association: original name:Adenine aminohydrolase added from:Richards2016 - Genome-scale metabolic reconstruction of Methanococcus maripaludis (iMR539) | H+ + H2O + Adenine <=> HYXN + NH3 | cytosol | 3.5.4.2 | - | -
IMP:pyrophosphate phosphoribosyltransferase | HYXN + PRPP => IMP + PPi | cytosol | 2.4.2.8 | MMP0145 | -
5-Phosphoribosylamine:pyrophosphate phosphoribosyltransferase | L-Glutamine + PRPP + H2O => 5-Phosphoribosylamine + L-Glutamate + PPi | cytosol | 2.4.2.14 | MMP1146 | -
5-Phospho-D-ribosylamine:glycine ligase (ADP-forming) | ATP + 5-Phosphoribosylamine + Glycine => Phosphate + H+ + ADP + GAR | cytosol | 6.3.4.13 | MMP0392 | -
Ribonucleotide reductase: ATP | ATP + trdrd => dATP + H2O + trdox | cytosol | 1.17.4.2 | MMP0227 | -
ATP:nucleoside-diphosphate phosphatransferase | ATP + dADP <=> ADP + dATP | cytosol | 2.7.4.6 | MMP0283 | -
ATP:nucleoside-diphosphate phosphatransferase | ATP + IDP <=> ADP + ITP | cytosol | 2.7.4.6 | MMP0283 | -
5'-Phosphoribosylformylglycinamide:L-glutamine amido-ligase | ATP + L-Glutamine + N-Formyl-GAR + H2O => 5'-Phosphoribosylformylglycinamidine + Phosphate + H+ + ADP + L-Glutamate | cytosol | 6.3.5.3 | MMP0178 or MMP0179 | -
2-(Formamido)-N1-(5-phosphoribosyl)acetamidine cyclo-ligase | 5'-Phosphoribosylformylglycinamidine + ATP <=> Phosphate + H+ + ADP + AIR | cytosol | 6.3.3.1 | MMP0882 or MMP1254 | -
1-(5-Phospho-D-ribosyl)-5-amino-4-imidazolecarboxylate carboxy-lyase | H+ + 5'-Phosphoribosyl-4-carboxy-5-aminoimidazole => AIR + CO2 | cytosol | 4.1.1.21 | MMP0282 | -
AMP:pyrophosphate phosphoribosyltransferase | PRPP + Adenine => AMP + PPi | cytosol | 2.4.2.7, 2.4.2.8 | MMP0660 | -
Reaction Added from: gene association: original name:Adenosine 5-monophosphate phosphohydrolase added from:Richards2016 - Genome-scale metabolic reconstruction of Methanococcus maripaludis (iMR539) | AMP + H2O <=> Phosphate + Adenosine | cytosol | 3.1.3.5 | - | -
ATP:adenosine 5'-phosphotransferase | ATP + Adenosine => ADP + AMP | cytosol | 2.7.1.20, 2.7.1.74 | MMP0418 | -
ATP phosphohydrolase (protein-secreting) | ATP + H2O => Phosphate + H+ + ADP | cytosol | 3.6.1.15, 3.6.1.3, 3.6.1.5 | - | -
GMP:pyrophosphate phosphoribosyltransferase | Guanine + PRPP => GMP + PPi | cytosol | 2.4.2.22, 2.4.2.7, 2.4.2.8 | MMP0145 | -
ATP:AMP phosphotransferase | ATP + AMP => 2 ADP | cytosol | 2.7.4.3 | MMP1031 | -

Subsystem: Purine metabolism